A KEGG organism pathway
Organism: Burkholderia mayonis (Prokaryotes > Bacteria > Betaproteobacteria > Burkholderia) (part 3 of 9)
Genes are placed on KEGG's reference pathway by orthology. The organism may not use every step.

Reaction sequence 21:
3) 2,5-Diaminopyrimidine nucleoside triphosphate <=> 2,5-Diamino-6-(5'-triphosphoryl-3',4'-trihydroxy-2'-oxopentyl)-amino-4-oxopyrimidine. Reaction R05048 (WS70_17885, WS70_26230), as in step 3 of reaction sequence 3.
4) 2,5-Diamino-6-(5'-triphosphoryl-3',4'-trihydroxy-2'-oxopentyl)-amino-4-oxopyrimidine <=> 7,8-Dihydroneopterin 3'-triphosphate. Reaction R04639 (WS70_17885, WS70_26230), as in step 4 of reaction sequence 3.
5) 7,8-Dihydroneopterin 3'-triphosphate <=> 6-Carboxy-5,6,7,8-tetrahydropterin. 7,8-Dihydroneopterin 3'-triphosphate + H2O <=> 6-Carboxy-5,6,7,8-tetrahydropterin + Acetaldehyde + Triphosphate (R09959, EC 4.1.2.50). Catalysed by 6-pyruvoyltetrahydropterin/6-carboxytetrahydropterin synthase: WS70_16765.
6) 6-Carboxy-5,6,7,8-tetrahydropterin <=> 7-Carboxy-7-carbaguanine. 6-Carboxy-5,6,7,8-tetrahydropterin <=> 7-Carboxy-7-carbaguanine + Ammonia (R10002, EC 4.3.99.3). Catalysed by 7-carboxy-7-deazaguanine synthase: WS70_16770.
7) 7-Carboxy-7-carbaguanine <=> 7-Cyano-7-carbaguanine. 2 ATP + Ammonia + 7-Carboxy-7-carbaguanine <=> 2 AMP + 2 Diphosphate + 7-Cyano-7-carbaguanine (R09978, EC 6.3.4.20). Catalysed by 7-cyano-7-deazaguanine synthase: WS70_16775.
8) 7-Cyano-7-carbaguanine <=> 7-Aminomethyl-7-carbaguanine. 7-Aminomethyl-7-carbaguanine + 2 NADP+ <=> 7-Cyano-7-carbaguanine + 2 NADPH + 2 H+ (R07605, EC 1.7.1.13). Catalysed by 7-cyano-7-deazaguanine reductase: WS70_14580.

Reaction sequence 22:
1) Phosphoenolpyruvate + D-Erythrose 4-phosphate <=> 2-Dehydro-3-deoxy-D-arabino-heptonate 7-phosphate. Phosphoenolpyruvate + D-Erythrose 4-phosphate + H2O <=> 2-Dehydro-3-deoxy-D-arabino-heptonate 7-phosphate + Orthophosphate (R01826, EC 2.5.1.54). Catalysed by 3-deoxy-7-phosphoheptulonate synthase: WS70_01295, WS70_03515, WS70_08495, WS70_24220, WS70_27205.
2) 2-Dehydro-3-deoxy-D-arabino-heptonate 7-phosphate <=> 3-Dehydroquinate. 2-Dehydro-3-deoxy-D-arabino-heptonate 7-phosphate <=> 3-Dehydroquinate + Orthophosphate (R03083, EC 4.2.3.4). Catalysed by 3-dehydroquinate synthase: WS70_01805.
3) 3-Dehydroquinate <=> 3-Dehydroshikimate. 3-Dehydroquinate <=> 3-Dehydroshikimate + H2O (R03084, EC 4.2.1.10). Catalysed by 3-dehydroquinate dehydratase II: WS70_02865, WS70_19195.
4) 3-Dehydroshikimate <=> Shikimate. Shikimate + NADP+ <=> 3-Dehydroshikimate + NADPH + H+ (R02413, EC 1.1.1.25). Catalysed by shikimate dehydrogenase: aroE (WS70_02895).
5) Shikimate <=> Shikimate 3-phosphate. ATP + Shikimate <=> ADP + Shikimate 3-phosphate (R02412, EC 2.7.1.71). Catalysed by shikimate kinase: WS70_01800.
6) Shikimate 3-phosphate <=> 5-O-(1-Carboxyvinyl)-3-phosphoshikimate. Phosphoenolpyruvate + Shikimate 3-phosphate <=> Orthophosphate + 5-O-(1-Carboxyvinyl)-3-phosphoshikimate (R03460, EC 2.5.1.19). Catalysed by 3-phosphoshikimate 1-carboxyvinyltransferase: WS70_12635.
7) 5-O-(1-Carboxyvinyl)-3-phosphoshikimate <=> Chorismate. 5-O-(1-Carboxyvinyl)-3-phosphoshikimate <=> Chorismate + Orthophosphate (R01714, EC 4.2.3.5). Catalysed by chorismate synthase: WS70_10015.

Reaction sequence 23:
1) L-Aspartate <=> Iminoaspartate. L-Aspartate + Oxygen <=> Iminoaspartate + Hydrogen peroxide (R00481, EC 1.4.3.16). Catalysed by L-aspartate oxidase: WS70_04610. Alternatively: L-Aspartate + NAD+ <=> Iminoaspartate + NADH + H+ (R07410, EC 1.4.1.21). Catalysed by aspartate dehydrogenase: WS70_21935. Alternatively: L-Aspartate + NADP+ <=> Iminoaspartate + NADPH + H+ (R07407, EC 1.4.1.21). Catalysed by aspartate dehydrogenase: WS70_21935.
2) Iminoaspartate <=> Quinolinate. Quinolinate + 2 H2O + Orthophosphate <=> Iminoaspartate + Glycerone phosphate (R04292, EC 2.5.1.72). Catalysed by quinolinate synthase: WS70_04600.
3) Quinolinate <=> Nicotinate D-ribonucleotide. Nicotinate D-ribonucleotide + Diphosphate + CO2 <=> Quinolinate + 5-Phospho-alpha-D-ribose 1-diphosphate (R03348, EC 2.4.2.19). Catalysed by nicotinate-nucleotide pyrophosphorylase (carboxylating): WS70_04605.
4) Nicotinate D-ribonucleotide <=> Deamino-NAD+. ATP + Nicotinate D-ribonucleotide <=> Diphosphate + Deamino-NAD+ (R03005, EC 2.7.7.18). Catalysed by nicotinate-nucleotide adenylyltransferase: WS70_12005.
5) Deamino-NAD+ <=> NAD+. ATP + Deamino-NAD+ + L-Glutamine + H2O <=> AMP + Diphosphate + NAD+ + L-Glutamate (R00257, EC 6.3.5.1). Catalysed by NAD+ synthase (glutamine-hydrolysing): WS70_05045.

Reaction sequence 24:
1) Betaine <=> N,N-Dimethylglycine. Betaine + NADH + H+ + Oxygen <=> N,N-Dimethylglycine + NAD+ + Formaldehyde + H2O (R13016, EC 1.14.13.251). Catalysed by glycine betaine monooxygenase A: WS70_20270; glycine betaine monooxygenase B: WS70_20275.
2) N,N-Dimethylglycine <=> Sarcosine. N,N-Dimethylglycine + 2 Oxidized ferredoxin + H2O <=> Sarcosine + Formaldehyde + 2 Reduced ferredoxin + 2 H+ (R13028, EC 1.5.7.3). Catalysed by N,N-dimethylglycine/sarcosine dehydrogenase: WS70_20250; N,N-dimethylglycine/sarcosine dehydrogenase ferredoxin subunit: WS70_20255; N,N-dimethylglycine/sarcosine catabolism electron transfer flavoprotein subunit alpha: WS70_20260; N,N-dimethylglycine/sarcosine catabolism electron transfer flavoprotein subunit beta: WS70_20265.
3) Sarcosine <=> Glycine. Sarcosine + H2O + Oxygen <=> Glycine + Formaldehyde + Hydrogen peroxide (R00610, EC 1.5.3.1). Catalysed by sarcosine oxidase, subunit alpha: WS70_24635; sarcosine oxidase, subunit beta: WS70_24645; sarcosine oxidase, subunit delta: WS70_24640; sarcosine oxidase, subunit gamma: WS70_24630. Alternatively: Sarcosine + Tetrahydrofolate + Oxygen <=> Glycine + 5,10-Methylenetetrahydrofolate + Hydrogen peroxide (R12967, EC 1.5.3.24). Catalysed by sarcosine oxidase, subunit alpha: WS70_24635; sarcosine oxidase, subunit beta: WS70_24645; sarcosine oxidase, subunit delta: WS70_24640; sarcosine oxidase, subunit gamma: WS70_24630. Alternatively: Sarcosine + 2 Oxidized ferredoxin + H2O <=> Glycine + Formaldehyde + 2 Reduced ferredoxin + 2 H+ (R13029, EC 1.5.7.3). Catalysed by N,N-dimethylglycine/sarcosine dehydrogenase: WS70_20250; N,N-dimethylglycine/sarcosine dehydrogenase ferredoxin subunit: WS70_20255; N,N-dimethylglycine/sarcosine catabolism electron transfer flavoprotein subunit alpha: WS70_20260; N,N-dimethylglycine/sarcosine catabolism electron transfer flavoprotein subunit beta: WS70_20265.
4) Glycine <=> L-Serine. 5,10-Methylenetetrahydrofolate + Glycine + H2O <=> Tetrahydrofolate + L-Serine (R00945, EC 2.1.2.1). Catalysed by glycine hydroxymethyltransferase: glyA (WS70_14065), glyA (WS70_20235).
5) L-Serine <=> Pyruvate. L-Serine <=> Pyruvate + Ammonia (R00220, EC 4.3.1.17, 4.3.1.19). Catalysed by L-serine dehydratase: WS70_00765, WS70_24650; threonine dehydratase: WS70_07200, WS70_14575, WS70_24050.

Reaction sequence 25:
1) D-Fructose 6-phosphate <=> D-Glucosamine 6-phosphate. L-Glutamine + D-Fructose 6-phosphate <=> L-Glutamate + D-Glucosamine 6-phosphate (R00768, EC 2.6.1.16). Catalysed by glutamine---fructose-6-phosphate transaminase (isomerizing): WS70_15070, WS70_15900, WS70_27500.
2) D-Glucosamine 6-phosphate <=> alpha-D-Glucosamine 1-phosphate. alpha-D-Glucosamine 1-phosphate <=> D-Glucosamine 6-phosphate (R02060, EC 5.4.2.10). Catalysed by phosphoglucosamine mutase: glmM (WS70_10930).
3) alpha-D-Glucosamine 1-phosphate <=> N-Acetyl-alpha-D-glucosamine 1-phosphate. Acetyl-CoA + alpha-D-Glucosamine 1-phosphate <=> CoA + N-Acetyl-alpha-D-glucosamine 1-phosphate (R05332, EC 2.3.1.157). Catalysed by bifunctional UDP-N-acetylglucosamine pyrophosphorylase / glucosamine-1-phosphate N-acetyltransferase: WS70_15895.
4) N-Acetyl-alpha-D-glucosamine 1-phosphate <=> UDP-N-acetyl-alpha-D-glucosamine. UTP + N-Acetyl-alpha-D-glucosamine 1-phosphate <=> Diphosphate + UDP-N-acetyl-alpha-D-glucosamine (R00416, EC 2.7.7.23). Catalysed by bifunctional UDP-N-acetylglucosamine pyrophosphorylase / glucosamine-1-phosphate N-acetyltransferase: WS70_15895.
5) UDP-N-acetyl-alpha-D-glucosamine <=> UDP-N-acetyl-3-(1-carboxyvinyl)-D-glucosamine. Phosphoenolpyruvate + UDP-N-acetyl-alpha-D-glucosamine <=> UDP-N-acetyl-3-(1-carboxyvinyl)-D-glucosamine + Orthophosphate (R00660, EC 2.5.1.7). Catalysed by UDP-N-acetylglucosamine 1-carboxyvinyltransferase: WS70_01940, WS70_22370.
6) UDP-N-acetyl-3-(1-carboxyvinyl)-D-glucosamine <=> UDP-N-acetylmuramate. UDP-N-acetylmuramate + NAD+ <=> UDP-N-acetyl-3-(1-carboxyvinyl)-D-glucosamine + NADH + H+ (R03191, EC 1.3.1.98). Catalysed by UDP-N-acetylmuramate dehydrogenase: WS70_04330. Alternatively: UDP-N-acetylmuramate + NADP+ <=> UDP-N-acetyl-3-(1-carboxyvinyl)-D-glucosamine + NADPH + H+ (R03192, EC 1.3.1.98). Catalysed by UDP-N-acetylmuramate dehydrogenase: WS70_04330.

Reaction sequence 26:
1) Chorismate <=> Anthranilate. Chorismate + Ammonia <=> Anthranilate + Pyruvate + H2O (R00985, EC 4.1.3.27). Catalysed by anthranilate synthase component I: WS70_02445; anthranilate synthase component II: WS70_02440. Alternatively: Chorismate + L-Glutamine <=> Anthranilate + Pyruvate + L-Glutamate (R00986, EC 4.1.3.27). Catalysed by anthranilate synthase component I: WS70_02445; anthranilate synthase component II: WS70_02440.
2) Anthranilate <=> N-(5-Phospho-D-ribosyl)anthranilate. N-(5-Phospho-D-ribosyl)anthranilate + Diphosphate <=> Anthranilate + 5-Phospho-alpha-D-ribose 1-diphosphate (R01073, EC 2.4.2.18). Catalysed by anthranilate phosphoribosyltransferase: trpD (WS70_02435).
3) N-(5-Phospho-D-ribosyl)anthranilate <=> 1-(2-Carboxyphenylamino)-1-deoxy-D-ribulose 5-phosphate (R03509, EC 5.3.1.24). Catalysed by phosphoribosylanthranilate isomerase: WS70_25925.
4) 1-(2-Carboxyphenylamino)-1-deoxy-D-ribulose 5-phosphate <=> Indoleglycerol phosphate. 1-(2-Carboxyphenylamino)-1-deoxy-D-ribulose 5-phosphate <=> Indoleglycerol phosphate + CO2 + H2O (R03508, EC 4.1.1.48). Catalysed by indole-3-glycerol phosphate synthase: trpC (WS70_02430).
5) Indoleglycerol phosphate <=> L-Tryptophan. L-Serine + Indoleglycerol phosphate <=> L-Tryptophan + D-Glyceraldehyde 3-phosphate + H2O (R02722, EC 4.2.1.20). Catalysed by tryptophan synthase alpha chain: WS70_25910; tryptophan synthase beta chain: WS70_25920.

Reaction sequence 27:
1) L-Glutamate <=> N-Acetyl-L-glutamate. Acetyl-CoA + L-Glutamate <=> CoA + N-Acetyl-L-glutamate (R00259, EC 2.3.1.1). Catalysed by glutamate N-acetyltransferase / amino-acid N-acetyltransferase: argJ (WS70_02650); amino-acid N-acetyltransferase: WS70_06095.
2) N-Acetyl-L-glutamate <=> N-Acetyl-L-glutamate 5-phosphate. ATP + N-Acetyl-L-glutamate <=> ADP + N-Acetyl-L-glutamate 5-phosphate (R02649, EC 2.7.2.8). Catalysed by acetylglutamate kinase: WS70_16650.
3) N-Acetyl-L-glutamate 5-phosphate <=> N-Acetyl-L-glutamate 5-semialdehyde. N-Acetyl-L-glutamate 5-semialdehyde + Orthophosphate + NADP+ <=> N-Acetyl-L-glutamate 5-phosphate + NADPH + H+ (R03443, EC 1.2.1.38). Catalysed by N-acetyl-gamma-glutamyl-phosphate reductase: WS70_01360.
4) N-Acetyl-L-glutamate 5-semialdehyde <=> N-Acetylornithine. N-Acetylornithine + 2-Oxoglutarate <=> N-Acetyl-L-glutamate 5-semialdehyde + L-Glutamate (R02283, EC 2.6.1.11). Catalysed by acetylornithine/N-succinyldiaminopimelate aminotransferase: argD.
5) N-Acetylornithine <=> L-Ornithine. N-Acetylornithine + H2O <=> Acetate + L-Ornithine (R00669, EC 3.5.1.16). Catalysed by acetylornithine deacetylase: WS70_07205. Alternatively: N-Acetylornithine + L-Glutamate <=> L-Ornithine + N-Acetyl-L-glutamate (R02282, EC 2.3.1.35). Catalysed by glutamate N-acetyltransferase / amino-acid N-acetyltransferase: argJ.

Reaction sequence 28:
1) L-Histidine <=> Urocanate. L-Histidine <=> Urocanate + Ammonia (R01168, EC 4.3.1.3). Catalysed by histidine ammonia-lyase: WS70_06000.
2) Urocanate <=> 4-Imidazolone-5-propanoate. 4-Imidazolone-5-propanoate <=> Urocanate + H2O (R02914, EC 4.2.1.49). Catalysed by urocanate hydratase: WS70_06010.
3) 4-Imidazolone-5-propanoate <=> N-Formimino-L-glutamate. 4-Imidazolone-5-propanoate + H2O <=> N-Formimino-L-glutamate (R02288, EC 3.5.2.7). Catalysed by imidazolonepropionase: WS70_06020.
4) N-Formimino-L-glutamate <=> N-Formyl-L-glutamate. N-Formimino-L-glutamate + H2O <=> N-Formyl-L-glutamate + Ammonia (R02286, EC 3.5.3.13). Catalysed by formimidoylglutamate deiminase: WS70_06025.
5) N-Formyl-L-glutamate <=> L-Glutamate. N-Formyl-L-glutamate + H2O <=> Formate + L-Glutamate (R00525, EC 3.5.1.68). Catalysed by N-formylglutamate deformylase: WS70_06030.
Alternative to steps 4-5: N-Formimino-L-glutamate <=> L-Glutamate. N-Formimino-L-glutamate + H2O <=> L-Glutamate + Formamide (R02285, EC 3.5.3.8). Catalysed by formiminoglutamase: WS70_27805.

Reaction sequence 29:
1) Acetyl-CoA + Oxaloacetate <=> Citrate. Reaction R00351 (WS70_04440, gltA, WS70_18420), as in step 1 of reaction sequence 4.
2) Citrate <=> cis-Aconitate. Reaction R01325 (acnA), as in step 2 of reaction sequence 4.
3) cis-Aconitate <=> Isocitrate. Reaction R01900 (acnA), as in step 2 of reaction sequence 4.
4) Isocitrate <=> Glyoxylate. Isocitrate <=> Succinate + Glyoxylate (R00479, EC 4.1.3.1). Catalysed by isocitrate/methylisocitrate lyase: WS70_06725.
5) Acetyl-CoA + Glyoxylate <=> (S)-Malate. (S)-Malate + CoA <=> Acetyl-CoA + H2O + Glyoxylate (R00472, EC 2.3.3.9). Catalysed by malate synthase: WS70_06705, WS70_19180.
6) (S)-Malate <=> Oxaloacetate. Reaction R00342 (WS70_26035), as in step 10 of reaction sequence 4.

Reaction sequence 30:
1) L-Aspartate <=> 4-Phospho-L-aspartate. Reaction R00480 (WS70_06560), as in step 1 of reaction sequence 11.
2) 4-Phospho-L-aspartate <=> L-Aspartate 4-semialdehyde. Reaction R02291 (WS70_25940), as in step 2 of reaction sequence 11.
3) L-Aspartate 4-semialdehyde <=> L-Homoserine. L-Homoserine + NAD+ <=> L-Aspartate 4-semialdehyde + NADH + H+ (R01773, EC 1.1.1.3). Catalysed by homoserine dehydrogenase: WS70_07780. Alternatively: L-Homoserine + NADP+ <=> L-Aspartate 4-semialdehyde + NADPH + H+ (R01775, EC 1.1.1.3). Catalysed by homoserine dehydrogenase: WS70_07780.
4) L-Homoserine <=> O-Phospho-L-homoserine. ATP + L-Homoserine <=> ADP + O-Phospho-L-homoserine (R01771, EC 2.7.1.39). Catalysed by homoserine kinase type II: WS70_26320.
5) O-Phospho-L-homoserine <=> L-Threonine. O-Phospho-L-homoserine + H2O <=> L-Threonine + Orthophosphate (R01466, EC 4.2.3.1). Catalysed by threonine synthase: WS70_07785.

Reaction sequence 31:
1) UDP <=> dUDP. Reaction R02018 (WS70_02815, WS70_19815, WS70_28370, WS70_02820), as in step 7 of reaction sequence 18.
2) dUDP <=> dUTP. Reaction R02331 (WS70_09245), as in step 8 of reaction sequence 18.
3) dUTP <=> dUMP. dUTP + H2O <=> dUMP + Diphosphate (R02100, EC 3.6.1.23). Catalysed by dUTP diphosphatase: WS70_04555.
4) dUMP <=> dTMP. dUMP + 5,10-Methylenetetrahydrofolate <=> Dihydrofolate + dTMP (R02101, EC 2.1.1.45). Catalysed by thymidylate synthase: thyA (WS70_12405), WS70_23080.
5) dTMP <=> dTDP. ATP + dTMP <=> ADP + dTDP (R02094, EC 2.7.4.9). Catalysed by dTMP kinase: tmk (WS70_07540).
6) dTDP <=> dTTP. ATP + dTDP <=> ADP + dTTP (R02093, EC 2.7.4.6). Catalysed by nucleoside-diphosphate kinase: WS70_09245.

Reaction sequence 32 (genes listed for only part of it):
1) AMP <=> IMP. Reaction R00181. No gene is listed for this step.
2) IMP <=> Inosine. IMP + H2O <=> Inosine + Orthophosphate (R01126, EC 3.1.3.5). Catalysed by 5'/3'-nucleotidase: WS70_09285.
3) From the substrate of step 1: AMP <=> Adenosine. AMP + H2O <=> Adenosine + Orthophosphate (R00183, EC 3.1.3.5). Catalysed by 5'/3'-nucleotidase: WS70_09285.
4) Adenosine <=> Inosine. Adenosine + H2O <=> Inosine + Ammonia (R01560, EC 3.5.4.4). Catalysed by purine-nucleoside/S-methyl-5'-thioadenosine phosphorylase / adenosine deaminase: WS70_09130.
5) Inosine <=> Hypoxanthine. Inosine + Orthophosphate <=> Hypoxanthine + alpha-D-Ribose 1-phosphate (R01863, EC 2.4.2.1). Catalysed by purine-nucleoside/S-methyl-5'-thioadenosine phosphorylase / adenosine deaminase: WS70_09130.
6) Hypoxanthine <=> Xanthine. Hypoxanthine + NAD+ + H2O <=> Xanthine + NADH + H+ (R01768, EC 1.17.1.4). Catalysed by xanthine dehydrogenase small subunit: WS70_13910; xanthine dehydrogenase large subunit: WS70_13905.
7) Xanthine <=> Urate. Xanthine + NAD+ + H2O <=> Urate + NADH + H+ (R02103, EC 1.17.1.4). Catalysed by xanthine dehydrogenase small subunit: WS70_13910; xanthine dehydrogenase large subunit: WS70_13905.

Reaction sequence 33:
1) IMP <=> Xanthosine 5'-phosphate. IMP + NAD+ + H2O <=> Xanthosine 5'-phosphate + NADH + H+ (R01130, EC 1.1.1.205). Catalysed by IMP dehydrogenase: WS70_07020.
2) Xanthosine 5'-phosphate <=> GMP. ATP + Xanthosine 5'-phosphate + Ammonia <=> AMP + Diphosphate + GMP (R01230, EC 6.3.5.2). Catalysed by GMP synthase (glutamine-hydrolysing): WS70_00400, guaA (WS70_07030). Alternatively: ATP + Xanthosine 5'-phosphate + L-Glutamine + H2O <=> AMP + Diphosphate + GMP + L-Glutamate (R01231, EC 6.3.5.2). Catalysed by GMP synthase (glutamine-hydrolysing): WS70_00400, guaA.
3) GMP <=> GDP. ATP + GMP <=> ADP + GDP (R00332, EC 2.7.4.8). Catalysed by guanylate kinase: WS70_12900.
4) GDP <=> GTP. ATP + GDP <=> ADP + GTP (R00330, EC 2.7.4.6). Catalysed by nucleoside-diphosphate kinase: WS70_09245.

Reaction sequence 34:
1) UMP <=> UDP. ATP + UMP <=> ADP + UDP (R00158, EC 2.7.4.22). Catalysed by uridylate kinase: WS70_06880.
2) UDP <=> UTP. ATP + UDP <=> ADP + UTP (R00156, EC 2.7.4.6). Catalysed by nucleoside-diphosphate kinase: WS70_09245.
3) UTP <=> CTP. ATP + UTP + Ammonia <=> ADP + Orthophosphate + CTP (R00571, EC 6.3.4.2). Catalysed by CTP synthase: pyrG (WS70_06375). Alternatively: ATP + UTP + L-Glutamine + H2O <=> ADP + Orthophosphate + CTP + L-Glutamate (R00573, EC 6.3.4.2). Catalysed by CTP synthase: pyrG.
4) CTP <=> CDP. ATP + CDP <=> ADP + CTP (R00570, EC 2.7.4.6). Catalysed by nucleoside-diphosphate kinase: WS70_09245.

Reaction sequence 35:
1) Sedoheptulose 7-phosphate <=> D-glycero-beta-D-manno-Heptose 7-phosphate (R05645, EC 5.3.1.28). Catalysed by D-sedoheptulose 7-phosphate isomerase: WS70_01205.
2) D-glycero-beta-D-manno-Heptose 7-phosphate <=> D-glycero-beta-D-manno-Heptose 1,7-bisphosphate. ATP + D-glycero-beta-D-manno-Heptose 7-phosphate <=> ADP + D-glycero-beta-D-manno-Heptose 1,7-bisphosphate (R05646, EC 2.7.1.167). Catalysed by D-glycero-beta-D-manno-heptose-7-phosphate kinase: WS70_03680, WS70_12600.
3) D-glycero-beta-D-manno-Heptose 1,7-bisphosphate <=> D-glycero-beta-D-manno-Heptose 1-phosphate. D-glycero-beta-D-manno-Heptose 1,7-bisphosphate + H2O <=> D-glycero-beta-D-manno-Heptose 1-phosphate + Orthophosphate (R05647, EC 3.1.3.82). Catalysed by D-glycero-D-manno-heptose 1,7-bisphosphate phosphatase: WS70_14410.
4) D-glycero-beta-D-manno-Heptose 1-phosphate <=> ADP-D-glycero-beta-D-manno-heptose. ATP + D-glycero-beta-D-manno-Heptose 1-phosphate <=> Diphosphate + ADP-D-glycero-beta-D-manno-heptose (R05644, EC 2.7.7.70). Catalysed by D-glycero-beta-D-manno-heptose 1-phosphate adenylyltransferase: WS70_15465.
5) ADP-D-glycero-beta-D-manno-heptose <=> ADP-L-glycero-beta-D-manno-heptose (R05176, EC 5.1.3.20). Catalysed by ADP-L-glycero-D-manno-heptose 6-epimerase: WS70_12595.

Reaction sequence 36:
1) L-Tyrosine <=> 3-(4-Hydroxyphenyl)pyruvate. L-Tyrosine + 2-Oxoglutarate <=> 3-(4-Hydroxyphenyl)pyruvate + L-Glutamate (R00734, EC 2.6.1.57, 2.6.1.9). Catalysed by histidinol-phosphate aminotransferase: WS70_01955, WS70_14945, WS70_22985; aromatic-amino-acid transaminase: WS70_19320, WS70_21340, WS70_28160.
2) 3-(4-Hydroxyphenyl)pyruvate <=> Homogentisate. 3-(4-Hydroxyphenyl)pyruvate + Oxygen <=> Homogentisate + CO2 (R02521, EC 1.13.11.27). Catalysed by 4-hydroxyphenylpyruvate dioxygenase: WS70_01395, WS70_23420.
3) Homogentisate <=> 4-Maleylacetoacetate. Homogentisate + Oxygen <=> 4-Maleylacetoacetate (R02519, EC 1.13.11.5). Catalysed by homogentisate 1,2-dioxygenase: WS70_13970.
4) 4-Maleylacetoacetate <=> 4-Fumarylacetoacetate (R03181, EC 5.2.1.2). Catalysed by maleylacetoacetate isomerase: WS70_14970.
5) 4-Fumarylacetoacetate <=> Acetoacetate + Fumarate. Acetoacetate + Fumarate <=> 4-Fumarylacetoacetate + H2O (R01364, EC 3.7.1.2). Catalysed by fumarylacetoacetase: WS70_13965; fumarylacetoacetate (FAA) hydrolase: WS70_15490.

Reaction sequence 37:
1) L-Valine <=> 3-Methyl-2-oxobutanoic acid. Reaction R01214 (WS70_03970, WS70_26445), as in step 5 of reaction sequence 7.
2) 3-Methyl-2-oxobutanoic acid <=> 2-Dehydropantoate. 5,10-Methylenetetrahydrofolate + 3-Methyl-2-oxobutanoic acid + H2O <=> Tetrahydrofolate + 2-Dehydropantoate (R01226, EC 2.1.2.11). Catalysed by 3-methyl-2-oxobutanoate hydroxymethyltransferase: panB (WS70_03590).
3) 2-Dehydropantoate <=> (R)-Pantoate. (R)-Pantoate + NADP+ <=> 2-Dehydropantoate + NADPH + H+ (R02472, EC 1.1.1.169). Catalysed by 2-dehydropantoate 2-reductase: WS70_04210, WS70_04415, WS70_07325.
4) New starting compound: L-Aspartate <=> beta-Alanine. L-Aspartate <=> beta-Alanine + CO2 (R00489, EC 4.1.1.11). Catalysed by aspartate 1-decarboxylase: WS70_04900.
5) (R)-Pantoate + beta-Alanine <=> Pantothenate. ATP + (R)-Pantoate + beta-Alanine <=> AMP + Diphosphate + Pantothenate (R02473, EC 6.3.2.1). Catalysed by pantoate--beta-alanine ligase: WS70_04905.

Reaction sequence 38:
1) Pantothenate <=> D-4'-Phosphopantothenate. ATP + Pantothenate <=> ADP + D-4'-Phosphopantothenate (R03018, EC 2.7.1.33). Catalysed by type III pantothenate kinase: WS70_15455.
2) D-4'-Phosphopantothenate <=> (R)-4'-Phosphopantothenoyl-L-cysteine. CTP + D-4'-Phosphopantothenate + L-Cysteine <=> CMP + Diphosphate + (R)-4'-Phosphopantothenoyl-L-cysteine (R04231, EC 6.3.2.5). Catalysed by phosphopantothenoylcysteine decarboxylase / phosphopantothenate---cysteine ligase: WS70_04560.
3) (R)-4'-Phosphopantothenoyl-L-cysteine <=> Pantetheine 4'-phosphate. (R)-4'-Phosphopantothenoyl-L-cysteine <=> Pantetheine 4'-phosphate + CO2 (R03269, EC 4.1.1.36). Catalysed by phosphopantothenoylcysteine decarboxylase / phosphopantothenate---cysteine ligase: WS70_04560.
4) Pantetheine 4'-phosphate <=> Dephospho-CoA. ATP + Pantetheine 4'-phosphate <=> Diphosphate + Dephospho-CoA (R03035, EC 2.7.7.3). Catalysed by pantetheine-phosphate adenylyltransferase: WS70_14955.
5) Dephospho-CoA <=> CoA. ATP + Dephospho-CoA <=> ADP + CoA (R00130, EC 2.7.1.24). Catalysed by dephospho-CoA kinase: WS70_02675.

Reaction sequence 39:
1) Pimeloyl-[acyl-carrier protein] <=> 8-Amino-7-oxononanoate. Pimeloyl-[acyl-carrier protein] + L-Alanine <=> 8-Amino-7-oxononanoate + Acyl-carrier protein + CO2 (R10124, EC 2.3.1.47). Catalysed by 8-amino-7-oxononanoate synthase: WS70_15610, WS70_28330.
2) New starting compound: Pimeloyl-CoA <=> 8-Amino-7-oxononanoate. Pimeloyl-CoA + L-Alanine <=> 8-Amino-7-oxononanoate + CoA + CO2 (R03210, EC 2.3.1.47). Catalysed by 8-amino-7-oxononanoate synthase: WS70_15610, WS70_28330.
3) 8-Amino-7-oxononanoate <=> 7,8-Diaminononanoate. S-Adenosyl-L-methionine + 8-Amino-7-oxononanoate <=> S-Adenosyl-4-methylthio-2-oxobutanoate + 7,8-Diaminononanoate (R03231, EC 2.6.1.62). Catalysed by adenosylmethionine---8-amino-7-oxononanoate aminotransferase: WS70_15605.
4) 7,8-Diaminononanoate <=> Dethiobiotin. ATP + 7,8-Diaminononanoate + CO2 <=> ADP + Orthophosphate + Dethiobiotin (R03182, EC 6.3.3.3). Catalysed by dethiobiotin synthetase: WS70_15615.
5) Dethiobiotin <=> Biotin. Dethiobiotin + Sulfur donor + 2 S-Adenosyl-L-methionine + 2 e- + 2 H+ <=> Biotin + 2 L-Methionine + 2 5'-Deoxyadenosine (R01078, EC 2.8.1.6). Catalysed by biotin synthase: WS70_15620.

Reaction sequence 40:
1) 3,4-Dihydroxyphenylacetate <=> 2-Hydroxy-5-carboxymethylmuconate semialdehyde. 3,4-Dihydroxyphenylacetate + Oxygen <=> 2-Hydroxy-5-carboxymethylmuconate semialdehyde (R03303, EC 1.13.11.15). Catalysed by 3,4-dihydroxyphenylacetate 2,3-dioxygenase: WS70_20800.
2) 2-Hydroxy-5-carboxymethylmuconate semialdehyde <=> 5-Carboxymethyl-2-hydroxymuconate. 2-Hydroxy-5-carboxymethylmuconate semialdehyde + NAD+ + H2O <=> 5-Carboxymethyl-2-hydroxymuconate + NADH + H+ (R04418, EC 1.2.1.60). Catalysed by 5-carboxymethyl-2-hydroxymuconic-semialdehyde dehydrogenase: WS70_20795.
3) 5-Carboxymethyl-2-hydroxymuconate <=> 5-Carboxy-2-oxohept-3-enedioate (R04379, EC 5.3.3.10). Catalysed by 5-carboxymethyl-2-hydroxymuconate isomerase: WS70_20805.
4) 5-Carboxy-2-oxohept-3-enedioate <=> 2-Hydroxyhepta-2,4-dienedioate. 5-Carboxy-2-oxohept-3-enedioate <=> 2-Hydroxyhepta-2,4-dienedioate + CO2 (R04380, EC 4.1.1.68). Catalysed by 5-oxopent-3-ene-1,2,5-tricarboxylate decarboxylase / 2-hydroxyhepta-2,4-diene-1,7-dioate isomerase: WS70_20785, WS70_20790.
5) 2-Hydroxyhepta-2,4-dienedioate <=> 2-Oxohept-3-enedioate. 2-Oxohept-3-enedioate <=> 2-Hydroxyhepta-2,4-dienedioate (R04134, EC 5.3.3.-). Catalysed by 5-oxopent-3-ene-1,2,5-tricarboxylate decarboxylase / 2-hydroxyhepta-2,4-diene-1,7-dioate isomerase: WS70_20785, WS70_20790.

Reaction sequence 41:
1) D-Galactonate <=> 2-Dehydro-3-deoxy-D-galactonate. D-Galactonate <=> 2-Dehydro-3-deoxy-D-galactonate + H2O (R03033, EC 4.2.1.6). Catalysed by galactonate dehydratase: WS70_14265.
2) 2-Dehydro-3-deoxy-D-galactonate <=> 2-Dehydro-3-deoxy-6-phospho-D-galactonate. ATP + 2-Dehydro-3-deoxy-D-galactonate <=> ADP + 2-Dehydro-3-deoxy-6-phospho-D-galactonate (R03387, EC 2.7.1.58). Catalysed by 2-dehydro-3-deoxygalactonokinase: WS70_02920.
3) 2-Dehydro-3-deoxy-6-phospho-D-galactonate <=> D-Glyceraldehyde 3-phosphate. 2-Dehydro-3-deoxy-6-phospho-D-galactonate <=> Pyruvate + D-Glyceraldehyde 3-phosphate (R01064, EC 4.1.2.21). Catalysed by 2-dehydro-3-deoxyphosphogalactonate aldolase: WS70_02925.
4) D-Glyceraldehyde 3-phosphate <=> 3-Phospho-D-glyceroyl phosphate. Reaction R01061 (gapA), as in step 6 of reaction sequence 10.
5) 3-Phospho-D-glyceroyl phosphate <=> 3-Phospho-D-glycerate. Reaction R01512 (WS70_03985), as in step 7 of reaction sequence 10.

Reaction sequence 42:
1) L-Arginine <=> N2-Succinyl-L-arginine. Succinyl-CoA + L-Arginine <=> CoA + N2-Succinyl-L-arginine (R00832, EC 2.3.1.109). Catalysed by arginine N-succinyltransferase: WS70_05765, WS70_05770.
2) N2-Succinyl-L-arginine <=> N2-Succinyl-L-ornithine. N2-Succinyl-L-arginine + 2 H2O <=> N2-Succinyl-L-ornithine + CO2 + 2 Ammonia (R04189, EC 3.5.3.23). Catalysed by succinylarginine dihydrolase: WS70_05780.
3) N2-Succinyl-L-ornithine <=> N-Succinyl-L-glutamate 5-semialdehyde. N2-Succinyl-L-ornithine + 2-Oxoglutarate <=> N-Succinyl-L-glutamate 5-semialdehyde + L-Glutamate (R04217, EC 2.6.1.81). Catalysed by succinylornithine aminotransferase: WS70_05760.
4) N-Succinyl-L-glutamate 5-semialdehyde <=> N-Succinyl-L-glutamate. N-Succinyl-L-glutamate 5-semialdehyde + NAD+ + H2O <=> N-Succinyl-L-glutamate + NADH + H+ (R05049, EC 1.2.1.71). Catalysed by succinylglutamic semialdehyde dehydrogenase: astD (WS70_05775).
5) N-Succinyl-L-glutamate <=> L-Glutamate. N-Succinyl-L-glutamate + H2O <=> L-Glutamate + Succinate (R00411, EC 3.5.1.96). Catalysed by succinylglutamate desuccinylase: WS70_05785.

Reaction sequence 43:
1) GTP <=> (8S)-3',8-Cyclo-7,8-dihydroguanosine 5'-triphosphate. GTP + S-Adenosyl-L-methionine + Reduced acceptor <=> (8S)-3',8-Cyclo-7,8-dihydroguanosine 5'-triphosphate + 5'-Deoxyadenosine + L-Methionine + Acceptor (R09394, EC 4.1.99.22). Catalysed by GTP 3',8-cyclase: WS70_05415.
2) (8S)-3',8-Cyclo-7,8-dihydroguanosine 5'-triphosphate <=> Precursor Z. (8S)-3',8-Cyclo-7,8-dihydroguanosine 5'-triphosphate + H2O <=> Precursor Z + Diphosphate (R11372, EC 4.6.1.17). Catalysed by cyclic pyranopterin monophosphate synthase: moaC (WS70_03935).
3) Precursor Z <=> Molybdopterin. Precursor Z + 2 Thiocarboxy-[sulfur-carrier protein] <=> Molybdopterin + 2 Sulfur-carrier protein (R09395, EC 2.8.1.12). Catalysed by molybdopterin synthase catalytic subunit: WS70_07800.
4) Molybdopterin <=> Adenylated molybdopterin. ATP + Molybdopterin <=> Diphosphate + Adenylated molybdopterin (R09726, EC 2.7.7.75). Catalysed by molybdopterin adenylyltransferase: WS70_12455.
5) Adenylated molybdopterin <=> Molybdoenzyme molybdenum cofactor. Adenylated molybdopterin + Molybdate <=> Molybdoenzyme molybdenum cofactor + AMP + H2O (R09735, EC 2.10.1.1). Catalysed by molybdopterin molybdotransferase: WS70_05405, WS70_07790.

Reaction sequence 44:
1) IMP <=> N6-(1,2-Dicarboxyethyl)-AMP. GTP + IMP + L-Aspartate <=> GDP + Orthophosphate + N6-(1,2-Dicarboxyethyl)-AMP (R01135, EC 6.3.4.4). Catalysed by adenylosuccinate synthase: WS70_09175.
2) N6-(1,2-Dicarboxyethyl)-AMP <=> AMP. N6-(1,2-Dicarboxyethyl)-AMP <=> Fumarate + AMP (R01083, EC 4.3.2.2). Catalysed by adenylosuccinate lyase: WS70_03140.
3) AMP <=> ADP. ATP + AMP <=> 2 ADP (R00127, EC 2.7.4.3). Catalysed by adenylate kinase: WS70_04365.
4) ADP <=> ATP. ATP + NDP <=> ADP + Nucleoside triphosphate (R00331, EC 2.7.4.6). Catalysed by nucleoside-diphosphate kinase: WS70_09245.

Reaction sequence 45:
1) D-Ribulose 5-phosphate <=> D-Arabinose 5-phosphate. D-Arabinose 5-phosphate <=> D-Ribulose 5-phosphate (R01530, EC 5.3.1.13). Catalysed by arabinose-5-phosphate isomerase: WS70_03840, WS70_14845.
2) D-Arabinose 5-phosphate <=> 3-Deoxy-D-manno-octulosonate 8-phosphate. 3-Deoxy-D-manno-octulosonate 8-phosphate + Orthophosphate <=> Phosphoenolpyruvate + D-Arabinose 5-phosphate + H2O (R03254, EC 2.5.1.55). Catalysed by 2-dehydro-3-deoxyphosphooctonate aldolase (KDO 8-P synthase): WS70_03830, WS70_06380.
3) 3-Deoxy-D-manno-octulosonate 8-phosphate <=> 3-Deoxy-D-manno-octulosonate. 3-Deoxy-D-manno-octulosonate 8-phosphate + H2O <=> 3-Deoxy-D-manno-octulosonate + Orthophosphate (R03350, EC 3.1.3.45). Catalysed by 3-deoxy-D-manno-octulosonate 8-phosphate phosphatase (KDO 8-P phosphatase): WS70_03835, WS70_14850.
4) 3-Deoxy-D-manno-octulosonate <=> CMP-3-deoxy-D-manno-octulosonate. CTP + 3-Deoxy-D-manno-octulosonate <=> Diphosphate + CMP-3-deoxy-D-manno-octulosonate (R03351, EC 2.7.7.38). Catalysed by 3-deoxy-manno-octulosonate cytidylyltransferase (CMP-KDO synthetase): WS70_04370.

Reaction sequence 46:
1) beta-D-Glucose 6-phosphate <=> D-Glucono-1,5-lactone 6-phosphate. Reaction R02736 (WS70_13115), as in step 1 of reaction sequence 6.
2) D-Glucono-1,5-lactone 6-phosphate <=> 6-Phospho-D-gluconate. Reaction R02035 (WS70_13120, WS70_12215), as in step 2 of reaction sequence 6.
3) 6-Phospho-D-gluconate <=> 2-Dehydro-3-deoxy-6-phospho-D-gluconate. 6-Phospho-D-gluconate <=> 2-Dehydro-3-deoxy-6-phospho-D-gluconate + H2O (R02036, EC 4.2.1.12). Catalysed by phosphogluconate dehydratase: WS70_03120.
4) 2-Dehydro-3-deoxy-6-phospho-D-gluconate <=> D-Glyceraldehyde 3-phosphate + Pyruvate (R05605, EC 4.1.2.14). Catalysed by 2-dehydro-3-deoxyphosphogluconate aldolase / (4S)-4-hydroxy-2-oxoglutarate aldolase: WS70_03125.

Reaction sequence 47:
1) Sulfate <=> Adenylyl sulfate. ATP + Sulfate <=> Diphosphate + Adenylyl sulfate (R00529, EC 2.7.7.4). Catalysed by sulfate adenylyltransferase subunit 1: WS70_04755; sulfate adenylyltransferase subunit 2: WS70_04750.
2) Adenylyl sulfate <=> 3'-Phosphoadenylyl sulfate. ATP + Adenylyl sulfate <=> ADP + 3'-Phosphoadenylyl sulfate (R00509, EC 2.7.1.25). Catalysed by adenylylsulfate kinase: WS70_05980.
3) 3'-Phosphoadenylyl sulfate <=> Sulfite. Thioredoxin + 3'-Phosphoadenylyl sulfate <=> Thioredoxin disulfide + Sulfite + Adenosine 3',5'-bisphosphate (R02021, EC 1.8.4.8). Catalysed by phosphoadenosine phosphosulfate reductase: WS70_04745.
4) Sulfite <=> Hydrogen sulfide. Hydrogen sulfide + 3 NADP+ + 3 H2O <=> Sulfite + 3 NADPH + 3 H+ (R00858, EC 1.8.1.2). Catalysed by sulfite reductase (NADPH) flavoprotein alpha-component: WS70_23885; sulfite reductase (NADPH) hemoprotein beta-component: WS70_04735.

Reaction sequence 48:
1) Glycine + Lipoylprotein <=> [Protein]-S8-aminomethyldihydrolipoyllysine + CO2 (R03425, EC 1.4.4.2). Catalysed by glycine cleavage system P protein (glycine dehydrogenase): WS70_00780.
2) [Protein]-S8-aminomethyldihydrolipoyllysine + Tetrahydrofolate <=> Dihydrolipoylprotein + 5,10-Methylenetetrahydrofolate + Ammonia (R04125, EC 2.1.2.10). Catalysed by glycine cleavage system T protein (aminomethyltransferase): WS70_00790.

The pathway described above: Metabolic pathways - Burkholderia mayonis
KEGG pathway buu01100
